# Galactose metabolism - Thalassospira sp. A40-3
KEGG pathway thai00052
Organism: Thalassospira sp. A40-3 (Prokaryotes > Bacteria > Alphaproteobacteria > Thalassospira)
The steps and any description are KEGG's general ones. This genome's genes are matched to them by orthology.
Only part of this genome's gene assignments is listed here.
Class: Metabolism > Carbohydrate metabolism

[Galactose degradation, Leloir pathway, galactose => alpha-D-glucose-1P (module M00632, partly present)]
1. D-Galactose <=> alpha-D-Galactose (R10619, EC 5.1.3.3). Catalysed by aldose 1-epimerase: IT893_05010, IT893_07030.
2. alpha-D-Galactose => alpha-D-Galactose 1-phosphate. Reaction R01092.
3. alpha-D-Galactose 1-phosphate + UDP-glucose <=> UDP-alpha-D-galactose + D-Glucose 1-phosphate. Reaction R00955.
4. UDP-alpha-D-galactose <=> UDP-glucose. UDP-glucose <=> UDP-alpha-D-galactose (R00291, EC 5.1.3.2). Catalysed by UDP-glucose 4-epimerase: galE (IT893_00135), galE (IT893_18965).

[Further reactions]
  2-Dehydro-3-deoxy-D-galactonate => 2-Dehydro-3-deoxy-6-phospho-D-galactonate. ATP + 2-Dehydro-3-deoxy-D-galactonate <=> ADP + 2-Dehydro-3-deoxy-6-phospho-D-galactonate (R03387, EC 2.7.1.58). Catalysed by 2-dehydro-3-deoxygalactonokinase: IT893_05505.
  2-Dehydro-3-deoxy-6-phospho-D-galactonate => D-Glyceraldehyde 3-phosphate. 2-Dehydro-3-deoxy-6-phospho-D-galactonate <=> Pyruvate + D-Glyceraldehyde 3-phosphate (R01064, EC 4.1.2.21). Catalysed by 2-dehydro-3-deoxyphosphogalactonate aldolase: IT893_05510.
  D-Tagatose 6-phosphate <=> D-Tagatose 1,6-bisphosphate. D-Tagatose 6-phosphate + ATP <=> D-Tagatose 1,6-bisphosphate + ADP (R03236, EC 2.7.1.11). Catalysed by ATP-dependent phosphofructokinase / diphosphate-dependent phosphofructokinase: IT893_13585.
  alpha-D-Glucose <=> alpha-D-Glucose 6-phosphate. ATP + alpha-D-Glucose <=> ADP + alpha-D-Glucose 6-phosphate (R01786, EC 2.7.1.2). Catalysed by glucokinase: glk (IT893_12550).
  D-Glucose 1-phosphate <=> UDP-glucose. UTP + D-Glucose 1-phosphate <=> Diphosphate + UDP-glucose (R00289, EC 2.7.7.9). Catalysed by UTP--glucose-1-phosphate uridylyltransferase: galU (IT893_06285).
